Ubiquinone and other terpenoid-quinone biosynthesis in Enterococcus faecalis ATCC 19433 = NBRC 100480
Subsystem of Enterococcus_faecalis_ATCC_19433_SEED_model (Waschina/gapseqEval), a genome-scale metabolic model of Enterococcus faecalis ATCC 19433 = NBRC 100480. It holds 14 reactions and 9 genes.
The model file names no subsystems; reactions are grouped by the subsystem or pathway that their identifiers have in BiGG, VMH, KEGG or MetaCyc, so a group may be only a fragment of its pathway.

reaction | equation | compartment | EC | gene rule | PMID
rxn00527_c0: L-Tyrosine:2-oxoglutarate aminotransferase | 2-Oxoglutarate + L-Tyrosine ⇌ L-Glutamate + p-hydroxyphenylpyruvate | cytosol_0 | 2.6.1.1, 2.6.1.5, 2.6.1.57 | fig|1169286.3.peg.156 or fig|1169286.3.peg.2000 or fig|1169286.3.peg.759 | -
rxn01258_c0: Chorismate hydroxymutase | Chorismate ⇌ Isochorismate | cytosol_0 | 5.4.4.2, 5.4.99.6 | fig|1169286.3.peg.380 or fig|1169286.3.peg.380 or fig|1169286.3.peg.380 | -
rxn11702_c0: 2 succinyl 5 enolpyruvyl 6 hydroxy 3 cyclohexene 1 carboxylate synthase | 2-Oxoglutarate + H+ + Isochorismate → CO2 + 2-Succinyl-5-enolpyruvyl-6-hydroxy-3-cyclohexene-1-carboxylate | cytosol_0 | 2.2.1.9 | fig|1169286.3.peg.381 | -
rxn11703_c0: 2-succinyl-6-hydroxy-2,4-cyclohexadiene-1-carboxylate synthase | 2-Succinyl-5-enolpyruvyl-6-hydroxy-3-cyclohexene-1-carboxylate → Pyruvate + SHCHC | cytosol_0 | 4.2.99.20 | fig|1169286.3.peg.382 | -
rxn02832_c0: 1R 6R 6 hydroxy 2 succinylcyclohexa 2 4 diene 1 carboxylate hydrolyase 2 succinylbenzoate forming | SHCHC → H2O + Succinylbenzoate | cytosol_0 | 4.2.1.113 | fig|1169286.3.peg.383 | -
rxn02831_c0: O-Succinylbenzoate:CoA ligase (AMP-forming) | ATP + CoA + Succinylbenzoate → PPi + AMP + H+ + Succinylbenzoyl-CoA | cytosol_0 | 6.2.1.26 | fig|1169286.3.peg.379 | -
rxn05024_c0: 4 2 carboxyphenyl 4 oxobutanoyl CoA dehydratase cyclizing | H+ + Succinylbenzoyl-CoA → H2O + 1,4-Dihydroxy-2-naphthoyl-CoA | cytosol_0 | 4.1.3.36 | fig|1169286.3.peg.378 | -
rxn03397_c0 | 2-Octaprenyl-6-methoxy-1,4-benzoquinone + S-Adenosyl-L-methionine → S-Adenosyl-homocysteine + H+ + 2-Octaprenyl-3-methyl-6-methoxy-1,4-benzoquinone | cytosol_0 | 2.1.1.201 | unknown gene | -
rxn04139_c0: 2 Octaprenyl 3 methyl 6 methoxy 1 4 benzoquinone NADPH2 oxygen oxidoreductase | NADPH + H+ + O2 + 2-Octaprenyl-3-methyl-6-methoxy-1,4-benzoquinone → H2O + 2-Octaprenyl-3-methyl-5-hydroxy-6-methoxy-1,4-benzoquinone + NADP | cytosol_0 | 1.14.13.- | unknown gene | -
rxn11946_c0: 3-demethylubiquinone-9 3-o-methyltransferase | S-Adenosyl-L-methionine + 2-Octaprenyl-3-methyl-5-hydroxy-6-methoxy-1,4-benzoquinone → H+ + Ubiquinone-8 + S-Adenosyl-homocysteine | cytosol_0 | 2.1.1.64 | unknown gene | -
rxn03395_c0: S adenosyl L methionine 3 all trans octaprenylbenzene 1 2 diol 2 O methyltransferase | S-Adenosyl-L-methionine + 2-Octaprenyl-6-hydroxyphenol → H+ + S-Adenosyl-homocysteine + 2-Octaprenyl-6-methoxyphenol | cytosol_0 | 2.1.1.222 | unknown gene | -
rxn00966_c0: chorismate pyruvate-lyase (4-hydroxybenzoate-forming) | Chorismate → 4-Hydroxybenzoate + Pyruvate | cytosol_0 | 4.1.3.40 | unknown gene | -
rxn03893_c0: all trans octaprenyl diphosphate 4 hydroxybenzoate 3 octaprenyltransferase | Farnesylfarnesylgeraniol + 4-Hydroxybenzoate → PPi + 3-Octaprenyl-4-hydroxybenzoate + H+ | cytosol_0 | 2.5.1.-, 2.5.1.39 | unknown gene | -
rxn03393_c0: 3 octaprenyl 4 hydroxybenzoate carboxy lyase | H+ + 3-Octaprenyl-4-hydroxybenzoate → 2-Octaprenylphenol + CO2 | cytosol_0 | 4.1.1.- | unknown gene | -

Genes: fig|1169286.3.peg.382, fig|1169286.3.peg.156, fig|1169286.3.peg.2000, fig|1169286.3.peg.759, fig|1169286.3.peg.381, fig|1169286.3.peg.378, fig|1169286.3.peg.379, fig|1169286.3.peg.380, fig|1169286.3.peg.383